strep_therm (SystemsBioinformatics/dynamic-community-fba): Nucleotide Salvage Pathway
Organism: an organism or community that the file does not name
58 reactions and 23 genes.
The model file names no subsystems; reactions are grouped by the subsystem or pathway that their identifiers have in BiGG, VMH, KEGG or MetaCyc, so a group may be only a fragment of its pathway.

1. ribonucleoside-triphosphate reductase (ATP) (RNTR1), EC 1.17.4.2
   ATP + Reduced thioredoxin -> dATP + H2O + Oxidized thioredoxin  (cytoplasm)
   Genes: CH8_0194 or CH8_2100

2. nucleoside-diphosphate kinase (ATP:dADP) (NDPK8), EC 2.7.4.6
   ATP + dADP <-> ADP + dATP  (cytoplasm)
   Genes: CH8_0981

3. ribonucleoside-triphosphate reductase (GTP) (RNTR2), EC 1.17.4.2
   GTP + Reduced thioredoxin -> dGTP + H2O + Oxidized thioredoxin  (cytoplasm)
   Genes: CH8_0194 or CH8_2100

4. nucleoside-diphosphate kinase (ATP:dGDP) (NDPK5), EC 2.7.4.6
   ATP + dGDP <-> ADP + dGTP  (cytoplasm)
   Genes: CH8_0981

5. ribonucleoside-diphosphate reductase (ADP) (RNDR1), EC 1.17.4.1
   ADP + Reduced thioredoxin -> dADP + H2O + Oxidized thioredoxin  (cytoplasm)
   Genes: CH8_1350 and CH8_1351

6. ribonucleoside-diphosphate reductase (GDP) (RNDR2), EC 1.17.4.1
   GDP + Reduced thioredoxin -> dGDP + H2O + Oxidized thioredoxin  (cytoplasm)
   Genes: CH8_1350 and CH8_1351

7. ribonucleoside-diphosphate reductase (UDP) (RNDR4), EC 1.17.4.1
   Reduced thioredoxin + UDP -> dUDP + H2O + Oxidized thioredoxin  (cytoplasm)
   Genes: CH8_1350 and CH8_1351

8. nucleoside-diphosphate kinase (ATP:dUDP) (NDPK6), EC 2.7.4.6
   ATP + dUDP <-> ADP + dUTP  (cytoplasm)
   Genes: CH8_0981

9. dUTP diphosphatase (DUTPDP), EC 3.6.1.-, 3.6.1.23, 3.6.1.9
   dUTP + H2O -> dUMP + H + Diphosphate  (cytoplasm)
   Genes: CH8_1930

10. thymidylate synthase (TMDS), EC 2.1.1.45
   dUMP + 5 10 Methylenetetrahydrofolate -> 7 8 Dihydrofolate + dTMP  (cytoplasm)
   Genes: CH8_0641

11. dTMP kinase (DTMPK), EC 2.7.4.12, 2.7.4.13, 2.7.4.9
   ATP + dTMP <-> ADP + dTDP  (cytoplasm)
   Genes: CH8_0548

12. nucleoside-diphosphate kinase (ATP:dTDP) (NDPK4), EC 2.7.4.6
   ATP + dTDP <-> ADP + dTTP  (cytoplasm)
   Genes: CH8_0981

13. 5'-nucleotidase (dTMP) (NTD5), EC 3.1.3.35, 3.1.3.5, 3.1.3.89
   dTMP + H2O -> Phosphate + Thymidine  (cytoplasm)
   Genes: CH8_1792

14. thymidine kinase (ATP:thymidine) (TMDK1), EC 2.7.1.145, 2.7.1.21
   ATP + Thymidine -> ADP + dTMP + H  (cytoplasm)
   Genes: CH8_0843

15. 5'-nucleotidase (dUMP) (NTD1), EC 3.1.3.5, 3.1.3.89
   dUMP + H2O -> Deoxyuridine + Phosphate  (cytoplasm)
   Genes: CH8_1792

16. deoxyuridine phosphorylase (DURIPP), EC 2.4.2.1, 2.4.2.2, 2.4.2.3
   Deoxyuridine + Phosphate <-> 2 Deoxy D ribose 1 phosphate + Uracil  (cytoplasm)
   Genes: CH8_1014 or CH8_1169

17. purine-nucleoside phosphorylase (Deoxyadenosine) (PUNP2), EC 2.4.2.1
   Deoxyadenosine + Phosphate <-> 2 Deoxy D ribose 1 phosphate + Adenine  (cytoplasm)
   Genes: CH8_1014 or CH8_1169

18. purine-nucleoside phosphorylase (Deoxyguanosine) (PUNP4), EC 2.4.2.1, 2.4.2.4
   Deoxyguanosine + Phosphate <-> 2 Deoxy D ribose 1 phosphate + Guanine  (cytoplasm)
   Genes: CH8_1014 or CH8_1169

19. purine-nucleoside phosphorylase (Deoxyinosine) (PUNP6), EC 2.4.2.1, 2.4.2.4
   Deoxyinosine + Phosphate <-> 2 Deoxy D ribose 1 phosphate + Hypoxanthine  (cytoplasm)
   Genes: CH8_1014 or CH8_1169

20. purine-nucleoside phosphorylase (Inosine) (PUNP5), EC 2.4.2.1, 2.4.2.15
   Inosine + Phosphate <-> Hypoxanthine + alpha D Ribose 1 phosphate  (cytoplasm)
   Genes: CH8_1014 or CH8_1169

21. hypoxanthine phosphoribosyltransferase (Hypoxanthine) (HXPRT), EC 2.4.2.8
   Hypoxanthine + 5 Phospho alpha D ribose 1 diphosphate -> IMP + Diphosphate  (cytoplasm)
   Genes: CH8_0012

22. 5'-nucleotidase (IMP) (NTD11), EC 3.1.3.5, 3.1.3.99
   H2O + IMP -> Inosine + Phosphate  (cytoplasm)
   Genes: CH8_1792

23. purine-nucleoside phosphorylase (Adenosine) (PUNP1), EC 2.4.2.1
   Adenosine + Phosphate <-> Adenine + alpha D Ribose 1 phosphate  (cytoplasm)
   Genes: CH8_1014 or CH8_1169

24. adenine phosphoribosyltransferase (ADPT), EC 2.4.2.7, 2.4.2.8
   Adenine + 5 Phospho alpha D ribose 1 diphosphate -> AMP + Diphosphate  (cytoplasm)
   Genes: CH8_1284

25. purine-nucleoside phosphorylase (Guanosine) (PUNP3), EC 2.4.2.1, 2.4.2.15
   Guanosine + Phosphate <-> Guanine + alpha D Ribose 1 phosphate  (cytoplasm)
   Genes: CH8_1014 or CH8_1169

26. guanine phosphoribosyltransferase (GUAPRT), EC 2.4.2.22, 2.4.2.7, 2.4.2.8
   Guanine + 5 Phospho alpha D ribose 1 diphosphate -> GMP + Diphosphate  (cytoplasm)
   Genes: CH8_0012

27. 5'-nucleotidase (GMP) (NTD9), EC 3.1.3.5
   GMP + H2O -> Guanosine + Phosphate  (cytoplasm)
   Genes: CH8_1792

28. guanylate kinase (GMP:ATP) (GK1), EC 2.7.4.8
   ATP + GMP <-> ADP + GDP  (cytoplasm)
   Genes: CH8_1522

29. purine-nucleoside phosphorylase (Xanthosine) (PUNP7), EC 2.4.2.-, 2.4.2.1
   Phosphate + Xanthosine <-> alpha D Ribose 1 phosphate + Xanthine  (cytoplasm)
   Genes: CH8_1014 or CH8_1169

30. xanthine phosphoribosyltransferase (XPPT), EC 2.4.2.22, 2.4.2.8
   5 Phospho alpha D ribose 1 diphosphate + Xanthine -> Diphosphate + Xanthosine 5 phosphate  (cytoplasm)
   Genes: CH8_1424

31. 5'-nucleotidase (XMP) (NTD10), EC 3.1.3.5
   H2O + Xanthosine 5 phosphate -> Phosphate + Xanthosine  (cytoplasm)
   Genes: CH8_1792

32. deoxyuridine kinase (ATP:Deoxyuridine) (DURIK1), EC 2.7.1.145, 2.7.1.21
   ATP + Deoxyuridine -> ADP + dUMP + H  (cytoplasm)
   Genes: CH8_0843

33. ADPribose diphosphatase (ADPRDP), EC 3.6.1.13
   ADPribose + H2O -> AMP + 2 H + alpha D Ribose 5 phosphate  (cytoplasm)
   Genes: CH8_0622

34. nucleoside-diphosphate kinase (ATP:GDP) (NDPK1), EC 2.7.4.6
   ATP + GDP <-> ADP + GTP  (cytoplasm)
   Genes: CH8_0981

35. nucleoside-diphosphate kinase (ATP:UDP) (NDPK2), EC 2.7.4.6
   ATP + UDP <-> ADP + UTP  (cytoplasm)
   Genes: CH8_0981

36. ribonucleoside-triphosphate reductase (UTP) (RNTR4), EC 1.17.4.2
   Reduced thioredoxin + UTP -> dUTP + H2O + Oxidized thioredoxin  (cytoplasm)
   Genes: CH8_0194 or CH8_2100

37. 5'-nucleotidase (dCMP) (NTD3), EC 3.1.3.5, 3.1.3.89
   dCMP + H2O -> Deoxycytidine + Phosphate  (cytoplasm)
   Genes: CH8_1792

38. deoxycytidine deaminase (DCYTD), EC 3.5.4.5
   Deoxycytidine + H2O + H -> Deoxyuridine + Ammoniu  (cytoplasm)
   Genes: CH8_0891

39. 5'-nucleotidase (CMP) (NTD4), EC 3.1.3.5, 3.1.3.91
   CMP + H2O -> Cytidine + Phosphate  (cytoplasm)
   Genes: CH8_1792

40. cytidine deaminase (CYTD), EC 3.5.4.5
   Cytidine + H2O + H -> Ammoniu + Uridine  (cytoplasm)
   Genes: CH8_0891

41. uridine kinase (ATP:Uridine) (URIK1), EC 2.7.1.213, 2.7.1.48
   ATP + Uridine -> ADP + H + UMP  (cytoplasm)
   Genes: CH8_1336

42. 5'-nucleotidase (UMP) (NTD2), EC 3.1.3.5
   H2O + UMP -> Phosphate + Uridine  (cytoplasm)
   Genes: CH8_1792

43. uridine kinase (GTP:Uridine) (URIK2), EC 2.7.1.48
   GTP + Uridine -> GDP + H + UMP  (cytoplasm)
   Genes: CH8_1336

44. cytidine kinase  (ATP) (CYTDK1), EC 2.7.1.213, 2.7.1.48
   ATP + Cytidine -> ADP + CMP + H  (cytoplasm)
   Genes: CH8_1336

45. cytidine kinase (GTP) (CYTDK2), EC 2.7.1.213, 2.7.1.48
   Cytidine + GTP -> CMP + GDP + H  (cytoplasm)
   Genes: CH8_1336

46. 5'-nucleotidase (dAMP) (NTD6), EC 3.1.3.5, 3.1.3.89
   dAMP + H2O -> Deoxyadenosine + Phosphate  (cytoplasm)
   Genes: CH8_1792

47. Deoxyadenosine deaminase (DADA), EC 3.5.4.4
   Deoxyadenosine + H2O + H -> Deoxyinosine + Ammoniu  (cytoplasm)
   Genes: CH8_0842

48. 5'-nucleotidase (AMP) (NTD7), EC 3.1.3.5
   AMP + H2O -> Adenosine + Phosphate  (cytoplasm)
   Genes: CH8_1792

49. Adenosine deaminase (ADA), EC 3.5.4.4
   Adenosine + H2O + H -> Inosine + Ammoniu  (cytoplasm)
   Genes: CH8_1950

50. 5'-nucleotidase (dGMP) (NTD8), EC 3.1.3.5, 3.1.3.89
   dGMP + H2O -> Deoxyguanosine + Phosphate  (cytoplasm)
   Genes: CH8_1792

51. cytidylate kinase (CMP) (CYTK1), EC 2.7.4.14, 2.7.4.25
   ATP + CMP <-> ADP + CDP  (cytoplasm)
   Genes: CH8_1190

52. ribonucleoside-diphosphate reductase (CDP) (RNDR3), EC 1.17.4.1
   CDP + Reduced thioredoxin -> dCDP + H2O + Oxidized thioredoxin  (cytoplasm)
   Genes: CH8_1350 and CH8_1351

53. nucleoside-diphosphate kinase (ATP:dCDP) (NDPK7), EC 2.7.4.6
   ATP + dCDP <-> ADP + dCTP  (cytoplasm)
   Genes: CH8_0981

54. cytidylate kinase (dCMP) (CYTK2), EC 2.7.4.13, 2.7.4.14, 2.7.4.25
   ATP + dCMP <-> ADP + dCDP  (cytoplasm)
   Genes: CH8_1190

55. nucleoside-diphosphate kinase (ATP:CDP) (NDPK3), EC 2.7.4.6
   ATP + CDP <-> ADP + CTP  (cytoplasm)
   Genes: CH8_0981

56. ribonucleoside-triphosphate reductase (CTP) (RNTR3), EC 1.17.4.2
   CTP + Reduced thioredoxin -> dCTP + H2O + Oxidized thioredoxin  (cytoplasm)
   Genes: CH8_0194 or CH8_2100

57. Cytosine deaminase (CSND), EC 3.5.4.1
   Cytosine + H2O + H -> Ammoniu + Uracil  (cytoplasm)
   Genes: CH8_1950

58. adenylate kinase (ADK1), EC 2.7.4.3
   AMP + ATP <-> 2 ADP  (cytoplasm)
   Genes: CH8_2056

Genes: CH8_0194, CH8_2100, CH8_1014, CH8_1169, CH8_1350, CH8_1351, CH8_0012, CH8_0548, CH8_0622, CH8_0641, CH8_0842, CH8_0843, CH8_0891, CH8_0981, CH8_1792, CH8_1190, CH8_1284, CH8_1336, CH8_1522, CH8_1930, CH8_1950, CH8_2056, CH8_1424